Cell wall in an organism or community that the file does not name
Subsystem of Pan_Lac_Representatives-Multi (Chrats-Melkonian/mi_cheese), a genome-scale metabolic model of an organism or community that the file does not name. It holds 5 reactions and 8 genes.

reaction | equation | compartment | EC | gene rule | PMID
TECA2S45: Glycerol teichoic acid  n45   unlinked  D ala substituted | 45 CDPglycerol [C_c] + UDP-N-acetyl-D-glucosamine [C_c] + 45 H2O [C_c] + UDP-N-acetyl-D-mannosamine [C_c] + 45 ATP [C_c] + 45 D-Alanine [C_c] -> Glycerol teichoic acid n45 unlinked D ala substituted [C_c] + UDP [C_c] + UMP [C_c] + 45 CMP [cytosol] + 45 Diphosphate [C_c] + 91 H+ [C_c] + 45 AMP [C_c] | several | - | unknown gene and OG5379_CHCC3053_05589 and OG5959_CHCC3053_02482 and OG5374_CHCC3053_05441 and OG5520_CHCC3053_02481 | -
TEICH45: Teichuronic acid  n45   unlinked  GalNAc GlcA repeated | 45 UDP-D-glucuronate [cytosol] + 45 UDP N acetyl D galactosamine [C_c] <-> 45 H+ [C_c] + 45 UDP [C_c] + 45 UMP [C_c] + Teichuronic acid GlcA GalNac 45 repeating unit [C_c] | several | - | OG5119_CHCC11806_00836 and unknown gene and OG5840_CHCC11806_01699 | -
TECA3S45: Glycerol teichoic acid  n45   unlinked  glucose substituted | 45 CDPglycerol [C_c] + UDP-N-acetyl-D-glucosamine [C_c] + H2O [C_c] + UDP-N-acetyl-D-mannosamine [C_c] + 45 UDPglucose [C_c] -> 46 UDP [C_c] + UMP [C_c] + 45 CMP [cytosol] + Glycerol teichoic acid n45 unlinked glucose substituted [C_c] + 91 H+ [C_c] | several | - | unknown gene and OG5520_CHCC3053_02481 and OG5379_CHCC3053_05589 and OG5959_CHCC3053_02482 and OG5374_CHCC3053_05441 | -
TECA4S_BS: Minor teichoic acid synthesis  n30 | 30 UDP N acetyl D galactosamine + 30 H2O + 30 UDPglucose -> 30 UDP + 60 H+ + 30 UMP + Minor teichoic acid acetylgalactosamine glucose phosphate n30 | C_c | - | OG5633_CHCC6086_02754 and OG3780_CHCC4421_03379 | -
TECA1S45: Glycerol teichoic acid  n45   unlinked  unsubstituted | 45 CDPglycerol [C_c] + UDP-N-acetyl-D-glucosamine [C_c] + UDP-N-acetyl-D-mannosamine [C_c] -> UDP [C_c] + UMP [C_c] + 45 CMP [cytosol] + Glycerol teichoic acid n45 unlinked unsubstituted [C_c] + 46 H+ [C_c] | several | - | unknown gene and OG5520_CHCC3053_02481 and OG5379_CHCC3053_05589 and OG5959_CHCC3053_02482 and OG5374_CHCC3053_05441 | -